A KEGG organism pathway
Organism: Polynucleobacter ibericus (Prokaryotes > Bacteria > Betaproteobacteria > Polynucleobacter) (part 3 of 6)
Genes are placed on KEGG's reference pathway by orthology. The organism may not use every step.

[Reaction sequence 32]
2. [Lipoyl-carrier protein E2]-N6-octanoyl-L-lysine <=> Enzyme N6-(dihydrolipoyl)lysine. [Lipoyl-carrier protein E2]-N6-octanoyl-L-lysine + [Fe-S] cluster scaffold protein carrying a [4Fe-4S]2+ cluster + 2 S-Adenosyl-L-methionine + 2 Reduced [2Fe-2S] ferredoxin + 8 H+ <=> Enzyme N6-(dihydrolipoyl)lysine + [Fe-S] cluster scaffold protein + 2 Hydrogen sulfide + 4 Fe2+ + 2 L-Methionine + 2 5'-Deoxyadenosine + 2 Oxidized [2Fe-2S] ferredoxin (R12423, EC 2.8.1.8). Catalysed by lipoyl synthase: lipA (AOC20_09100).
3. From the substrate of step 1: Octanoyl-[acp] <=> [Glycine cleavage system H]-N6-octanoyl-L-lysine. Octanoyl-[acp] + Glycine cleavage system H <=> [Glycine cleavage system H]-N6-octanoyl-L-lysine + Acyl-carrier protein (R12428, EC 2.3.1.181). Catalysed by lipoyl(octanoyl) transferase: lipB.
4. [Glycine cleavage system H]-N6-octanoyl-L-lysine <=> Dihydrolipoylprotein. [Glycine cleavage system H]-N6-octanoyl-L-lysine + [Fe-S] cluster scaffold protein carrying a [4Fe-4S]2+ cluster + 2 S-Adenosyl-L-methionine + 2 Reduced [2Fe-2S] ferredoxin + 8 H+ <=> Dihydrolipoylprotein + [Fe-S] cluster scaffold protein + 2 Hydrogen sulfide + 4 Fe2+ + 2 L-Methionine + 2 5'-Deoxyadenosine + 2 Oxidized [2Fe-2S] ferredoxin (R12424, EC 2.8.1.8). Catalysed by lipoyl synthase: lipA.

[Reaction sequence 33]
1. UDP-N-acetyl-alpha-D-glucosamine <=> UDP-N-acetyl-2-amino-2-deoxy-D-glucuronate. UDP-N-acetyl-alpha-D-glucosamine + 2 NAD+ + H2O <=> UDP-N-acetyl-2-amino-2-deoxy-D-glucuronate + 2 NADH + 2 H+ (R00421, EC 1.1.1.136). Catalysed by UDP-N-acetyl-D-glucosamine/UDP-N-acetyl-D-galactosamine dehydrogenase: tviB (AOC20_01670).
2. UDP-N-acetyl-2-amino-2-deoxy-D-glucuronate <=> UDP-N-acetyl-D-galactosaminuronic acid (R08706, EC 5.1.3.45). Catalysed by UDP-N-acetylglucosamine/UDP-N-acetyl-alpha-D-glucosaminouronate 4-epimerase: tviC (AOC20_01675).
3. From the substrate of step 1: UDP-N-acetyl-alpha-D-glucosamine <=> UDP-N-acetyl-D-galactosamine (R00418, EC 5.1.3.7). Catalysed by UDP-N-acetylglucosamine/UDP-N-acetyl-alpha-D-glucosaminouronate 4-epimerase: tviC.
4. UDP-N-acetyl-D-galactosamine <=> UDP-N-acetyl-D-galactosaminuronic acid. UDP-N-acetyl-D-galactosamine + 2 NAD+ + H2O <=> UDP-N-acetyl-D-galactosaminuronic acid + 2 NADH + 2 H+ (R06894, EC 1.1.1.-). Catalysed by UDP-N-acetyl-D-glucosamine/UDP-N-acetyl-D-galactosamine dehydrogenase: tviB.

[Reaction sequence 34]
1. 1,6-Anhydro-N-acetyl-beta-muramate <=> N-Acetylmuramic acid 6-phosphate. ATP + 1,6-Anhydro-N-acetyl-beta-muramate + H2O <=> ADP + N-Acetylmuramic acid 6-phosphate (R12755, EC 2.7.1.170). Catalysed by anhydro-N-acetylmuramic acid kinase: AOC20_08695.
2. N-Acetylmuramic acid 6-phosphate <=> N-Acetylmuramate. N-Acetylmuramic acid 6-phosphate + H2O <=> N-Acetylmuramate + Orthophosphate (R11785, EC 3.1.3.105). Catalysed by N-acetyl-D-muramate 6-phosphate phosphatase: AOC20_07330.
3. N-Acetylmuramate <=> N-Acetylmuramic acid alpha-1-phosphate. N-Acetylmuramate + ATP <=> N-Acetylmuramic acid alpha-1-phosphate + ADP (R11024, EC 2.7.1.221). Catalysed by N-acetylmuramate 1-kinase: AOC20_08640.
4. N-Acetylmuramic acid alpha-1-phosphate <=> UDP-N-acetylmuramate. N-Acetylmuramic acid alpha-1-phosphate + UTP <=> UDP-N-acetylmuramate + Diphosphate (R11025, EC 2.7.7.99). Catalysed by N-acetyl-alpha-D-muramate 1-phosphate uridylyltransferase: AOC20_08645.

[Reaction sequence 35]
1. Chorismate <=> Prephenate (R01715, EC 5.4.99.5). Catalysed by chorismate mutase / prephenate dehydratase: pheA (AOC20_07305).
2. Prephenate <=> Phenylpyruvate. Prephenate <=> Phenylpyruvate + H2O + CO2 (R01373, EC 4.2.1.51). Catalysed by chorismate mutase / prephenate dehydratase: pheA.
3. Phenylpyruvate <=> L-Phenylalanine. L-Phenylalanine + 2-Oxoglutarate <=> Phenylpyruvate + L-Glutamate (R00694, EC 2.6.1.57, 2.6.1.9). Catalysed by histidinol-phosphate aminotransferase: AOC20_00580, AOC20_07300; aromatic-amino-acid transaminase: AOC20_02425.

[Reaction sequence 36]
1. Chorismate <=> Prephenate. Reaction R01715 (pheA), as in step 1 of reaction sequence 35.
2. Prephenate <=> 3-(4-Hydroxyphenyl)pyruvate. Prephenate + NAD+ <=> 3-(4-Hydroxyphenyl)pyruvate + CO2 + NADH + H+ (R01728, EC 1.3.1.12). Catalysed by prephenate dehydrogenase: AOC20_07295.
3. 3-(4-Hydroxyphenyl)pyruvate <=> L-Tyrosine. L-Tyrosine + 2-Oxoglutarate <=> 3-(4-Hydroxyphenyl)pyruvate + L-Glutamate (R00734, EC 2.6.1.57, 2.6.1.9). Catalysed by histidinol-phosphate aminotransferase: AOC20_00580, AOC20_07300; aromatic-amino-acid transaminase: AOC20_02425.

[Reaction sequence 37]
1. L-Glutamate <=> L-Glutamyl 5-phosphate. ATP + L-Glutamate <=> ADP + L-Glutamyl 5-phosphate (R00239, EC 2.7.2.11). Catalysed by glutamate 5-kinase: proB (AOC20_01060).
2. L-Glutamyl 5-phosphate <=> L-Glutamate 5-semialdehyde. L-Glutamate 5-semialdehyde + Orthophosphate + NADP+ <=> L-Glutamyl 5-phosphate + NADPH + H+ (R03313, EC 1.2.1.41). Catalysed by glutamate-5-semialdehyde dehydrogenase: AOC20_01250.
3. L-Glutamate 5-semialdehyde <=> (S)-1-Pyrroline-5-carboxylate. L-Glutamate 5-semialdehyde <=> (S)-1-Pyrroline-5-carboxylate + H2O (R03314). Non-enzymatic.
4. (S)-1-Pyrroline-5-carboxylate <=> L-Proline. L-Proline + NADP+ <=> (S)-1-Pyrroline-5-carboxylate + NADPH + H+ (R01251, EC 1.5.1.2). Catalysed by pyrroline-5-carboxylate reductase: AOC20_08265.

[Reaction sequence 38]
1. Phosphatidate <=> CDP-diacylglycerol. CTP + Phosphatidate <=> Diphosphate + CDP-diacylglycerol (R01799, EC 2.7.7.41). Catalysed by phosphatidate cytidylyltransferase: AOC20_02645.
2. CDP-diacylglycerol <=> Phosphatidylserine. CDP-diacylglycerol + L-Serine <=> CMP + Phosphatidylserine (R01800, EC 2.7.8.8). Catalysed by CDP-diacylglycerol---serine O-phosphatidyltransferase: pssA (AOC20_05170).
3. Phosphatidylserine <=> Phosphatidylethanolamine. Phosphatidylserine <=> Phosphatidylethanolamine + CO2 (R02055, EC 4.1.1.65). Catalysed by phosphatidylserine decarboxylase: psd (AOC20_04245), AOC20_05175.

[Reaction sequence 39]
1. Carbamoyl phosphate + L-Ornithine <=> L-Citrulline. Carbamoyl phosphate + L-Ornithine <=> Orthophosphate + L-Citrulline (R01398, EC 2.1.3.3). Catalysed by ornithine carbamoyltransferase: argF (AOC20_08110).
2. L-Citrulline + L-Aspartate <=> N-(L-Arginino)succinate. ATP + L-Citrulline + L-Aspartate <=> AMP + Diphosphate + N-(L-Arginino)succinate (R01954, EC 6.3.4.5). Catalysed by argininosuccinate synthase: AOC20_08105.
3. N-(L-Arginino)succinate <=> L-Arginine + Fumarate. N-(L-Arginino)succinate <=> Fumarate + L-Arginine (R01086, EC 4.3.2.1). Catalysed by argininosuccinate lyase: argH (AOC20_06575).

[Reaction sequence 40]
1. D-Fructose 6-phosphate <=> D-Mannose 6-phosphate. D-Mannose 6-phosphate <=> D-Fructose 6-phosphate (R00772, EC 5.3.1.8). Catalysed by mannose-1-phosphate guanylyltransferase / mannose-6-phosphate isomerase: AOC20_01595.
2. D-Mannose 6-phosphate <=> D-Mannose 1-phosphate (R01818, EC 5.4.2.8). Catalysed by phosphomannomutase / phosphoglucomutase: AOC20_05380.
3. D-Mannose 1-phosphate <=> GDP-mannose. GTP + D-Mannose 1-phosphate <=> Diphosphate + GDP-mannose (R00885, EC 2.7.7.13). Catalysed by mannose-1-phosphate guanylyltransferase / mannose-6-phosphate isomerase: AOC20_01595.

[Reaction sequence 41]
1. L-Glutamate <=> gamma-L-Glutamyl-L-cysteine. ATP + L-Glutamate + L-Cysteine <=> ADP + Orthophosphate + gamma-L-Glutamyl-L-cysteine (R00894, EC 6.3.2.2). Catalysed by glutamate---cysteine ligase: gshA (AOC20_09070).
2. gamma-L-Glutamyl-L-cysteine <=> Glutathione. ATP + gamma-L-Glutamyl-L-cysteine + Glycine <=> ADP + Orthophosphate + Glutathione (R00497, EC 6.3.2.3). Catalysed by glutathione synthase: gshB (AOC20_09065).

[Reaction sequence 42]
1. GDP-mannose <=> GDP-4-dehydro-6-deoxy-D-mannose. GDP-mannose <=> GDP-4-dehydro-6-deoxy-D-mannose + H2O (R00888, EC 4.2.1.47). Catalysed by GDPmannose 4,6-dehydratase: gmd (AOC20_01600).
2. GDP-4-dehydro-6-deoxy-D-mannose <=> GDP-L-fucose. GDP-L-fucose + NADP+ <=> GDP-4-dehydro-6-deoxy-D-mannose + NADPH + H+ (R05692, EC 1.1.1.271). Catalysed by GDP-L-fucose synthase: AOC20_01605.

[Reaction sequence 43 (genes listed for only part of it)]
1. UDP-N-acetyl-alpha-D-glucosamine <=> UDP-3-O-(3-hydroxytetradecanoyl)-N-acetylglucosamine. (3R)-3-Hydroxytetradecanoyl-[acyl-carrier protein] + UDP-N-acetyl-alpha-D-glucosamine <=> Acyl-carrier protein + UDP-3-O-(3-hydroxytetradecanoyl)-N-acetylglucosamine (R04567, EC 2.3.1.129). Catalysed by UDP-N-acetylglucosamine acyltransferase: lpxA (AOC20_02680).
2. UDP-3-O-(3-hydroxytetradecanoyl)-N-acetylglucosamine <=> UDP-3-O-(3-hydroxytetradecanoyl)-D-glucosamine. UDP-3-O-(3-hydroxytetradecanoyl)-N-acetylglucosamine + H2O <=> UDP-3-O-(3-hydroxytetradecanoyl)-D-glucosamine + Acetate (R04587, EC 3.5.1.108). Catalysed by UDP-3-O-[3-hydroxymyristoyl] N-acetylglucosamine deacetylase: AOC20_00950.
3. UDP-3-O-(3-hydroxytetradecanoyl)-D-glucosamine <=> UDP-2,3-bis(3-hydroxytetradecanoyl)glucosamine. UDP-3-O-(3-hydroxytetradecanoyl)-D-glucosamine + (3R)-3-Hydroxytetradecanoyl-[acyl-carrier protein] <=> UDP-2,3-bis(3-hydroxytetradecanoyl)glucosamine + Acyl-carrier protein (R04550, EC 2.3.1.191). Catalysed by UDP-3-O-[3-hydroxymyristoyl] glucosamine N-acyltransferase: lpxD (AOC20_02670).
4. UDP-2,3-bis(3-hydroxytetradecanoyl)glucosamine <=> Lipid X. UDP-2,3-bis(3-hydroxytetradecanoyl)glucosamine + H2O <=> UMP + Lipid X (R04549, EC 3.6.1.54). Catalysed by UDP-2,3-diacylglucosamine hydrolase: AOC20_04170.
5. UDP-2,3-bis(3-hydroxytetradecanoyl)glucosamine + Lipid X <=> Lipid A disaccharide. UDP-2,3-bis(3-hydroxytetradecanoyl)glucosamine + Lipid X <=> UDP + Lipid A disaccharide (R04606, EC 2.4.1.182). Catalysed by lipid-A-disaccharide synthase: lpxB (AOC20_02685).
6. Lipid A disaccharide <=> 2,3,2'3'-Tetrakis(3-hydroxytetradecanoyl)-D-glucosaminyl-1,6-beta-D-glucosamine 1,4'-bisphosphate. ATP + Lipid A disaccharide <=> ADP + 2,3,2'3'-Tetrakis(3-hydroxytetradecanoyl)-D-glucosaminyl-1,6-beta-D-glucosamine 1,4'-bisphosphate (R04657, EC 2.7.1.130). Catalysed by tetraacyldisaccharide 4'-kinase: AOC20_01510.
7. 2,3,2'3'-Tetrakis(3-hydroxytetradecanoyl)-D-glucosaminyl-1,6-beta-D-glucosamine 1,4'-bisphosphate <=> 3-Deoxy-D-manno-octulosonyl-lipid IV(A). 2,3,2'3'-Tetrakis(3-hydroxytetradecanoyl)-D-glucosaminyl-1,6-beta-D-glucosamine 1,4'-bisphosphate + CMP-3-deoxy-D-manno-octulosonate <=> 3-Deoxy-D-manno-octulosonyl-lipid IV(A) + CMP (R04658, EC 2.4.99.12). Catalysed by 3-deoxy-D-manno-octulosonic-acid transferase: AOC20_08305.
8. 3-Deoxy-D-manno-octulosonyl-lipid IV(A) <=> KDO2-lipid IVA. 3-Deoxy-D-manno-octulosonyl-lipid IV(A) + CMP-3-deoxy-D-manno-octulosonate <=> KDO2-lipid IVA + CMP (R05074, EC 2.4.99.13). Catalysed by 3-deoxy-D-manno-octulosonic-acid transferase: AOC20_08305.
9. KDO2-lipid IVA <=> Lauroyl-KDO2-lipid IV(A). Dodecanoyl-[acyl-carrier protein] + KDO2-lipid IVA <=> Lauroyl-KDO2-lipid IV(A) + Acyl-carrier protein (R05146, EC 2.3.1.241). Catalysed by Kdo2-lipid IVA lauroyltransferase/acyltransferase: AOC20_09315.
10. Lauroyl-KDO2-lipid IV(A) <=> KDO2-lipid A. Reaction R05075. No gene is listed for this step.

[Reaction sequence 44 (genes listed for only part of it)]
1. Malonyl-[acyl-carrier protein] <=> Malonyl-[acp] methyl ester. S-Adenosyl-L-methionine + Malonyl-[acyl-carrier protein] <=> S-Adenosyl-L-homocysteine + Malonyl-[acp] methyl ester (R09543, EC 2.1.1.197). Catalysed by malonyl-CoA O-methyltransferase: AOC20_09000.
2. Malonyl-[acp] methyl ester <=> 3-Ketoglutaryl-[acp] methyl ester. Malonyl-[acp] methyl ester + Malonyl-[acyl-carrier protein] <=> 3-Ketoglutaryl-[acp] methyl ester + CO2 + Acyl-carrier protein (R10115, EC 2.3.1.179). Catalysed by 3-oxoacyl-[acyl-carrier-protein] synthase II: fabF.
3. 3-Ketoglutaryl-[acp] methyl ester <=> 3-Hydroxyglutaryl-[acp] methyl ester. 3-Ketoglutaryl-[acp] methyl ester + NADPH + H+ <=> 3-Hydroxyglutaryl-[acp] methyl ester + NADP+ (R10116, EC 1.1.1.100). Catalysed by 3-oxoacyl-[acyl-carrier protein] reductase: fabG, AOC20_05220.
4. 3-Hydroxyglutaryl-[acp] methyl ester <=> Enoylglutaryl-[acp] methyl ester. 3-Hydroxyglutaryl-[acp] methyl ester <=> Enoylglutaryl-[acp] methyl ester + H2O (R10117, EC 4.2.1.59). Catalysed by 3-hydroxyacyl-[acyl-carrier-protein] dehydratase: fabZ.
5. Enoylglutaryl-[acp] methyl ester <=> Glutaryl-[acp] methyl ester. Enoylglutaryl-[acp] methyl ester + NADPH + H+ <=> Glutaryl-[acp] methyl ester + NADP+ (R10118, EC 1.3.1.10). Catalysed by enoyl-[acyl-carrier protein] reductase I: AOC20_04270, fabI.
6. Glutaryl-[acp] methyl ester <=> 3-Ketopimeloyl-[acp] methyl ester. Glutaryl-[acp] methyl ester + Malonyl-[acyl-carrier protein] <=> 3-Ketopimeloyl-[acp] methyl ester + CO2 + Acyl-carrier protein (R10119, EC 2.3.1.179). Catalysed by 3-oxoacyl-[acyl-carrier-protein] synthase II: fabF.
7. 3-Ketopimeloyl-[acp] methyl ester <=> 3-Hydroxypimeloyl-[acp] methyl ester. 3-Ketopimeloyl-[acp] methyl ester + NADPH + H+ <=> 3-Hydroxypimeloyl-[acp] methyl ester + NADP+ (R10120, EC 1.1.1.100). Catalysed by 3-oxoacyl-[acyl-carrier protein] reductase: fabG, AOC20_05220.
8. 3-Hydroxypimeloyl-[acp] methyl ester <=> Enoylpimeloyl-[acp] methyl ester. 3-Hydroxypimeloyl-[acp] methyl ester <=> Enoylpimeloyl-[acp] methyl ester + H2O (R10121, EC 4.2.1.59). Catalysed by 3-hydroxyacyl-[acyl-carrier-protein] dehydratase: fabZ.
9. Enoylpimeloyl-[acp] methyl ester <=> Pimeloyl-[acyl-carrier protein] methyl ester. Enoylpimeloyl-[acp] methyl ester + NADPH + H+ <=> Pimeloyl-[acyl-carrier protein] methyl ester + NADP+ (R10122, EC 1.3.1.10). Catalysed by enoyl-[acyl-carrier protein] reductase I: AOC20_04270, fabI.
10. Pimeloyl-[acyl-carrier protein] methyl ester <=> Pimeloyl-[acyl-carrier protein]. Reaction R09725. No gene is listed for this step.

[Reaction sequence 45 (genes listed for only part of it)]
1. GTP <=> 2,5-Diamino-6-(5-phospho-D-ribosylamino)pyrimidin-4(3H)-one. GTP + 4 H2O <=> Formate + 2,5-Diamino-6-(5-phospho-D-ribosylamino)pyrimidin-4(3H)-one + 2 Orthophosphate (R00425, EC 3.5.4.25). Catalysed by 3,4-dihydroxy 2-butanone 4-phosphate synthase / GTP cyclohydrolase II: ribB (AOC20_01405).
2. 2,5-Diamino-6-(5-phospho-D-ribosylamino)pyrimidin-4(3H)-one <=> 5-Amino-6-(5'-phosphoribosylamino)uracil. 2,5-Diamino-6-(5-phospho-D-ribosylamino)pyrimidin-4(3H)-one + H2O <=> 5-Amino-6-(5'-phosphoribosylamino)uracil + Ammonia (R03459, EC 3.5.4.26). Catalysed by diaminohydroxyphosphoribosylaminopyrimidine deaminase / 5-amino-6-(5-phosphoribosylamino)uracil reductase: ribD (AOC20_01430).
3. 5-Amino-6-(5'-phosphoribosylamino)uracil <=> 5-Amino-6-(5'-phospho-D-ribitylamino)uracil. 5-Amino-6-(5'-phospho-D-ribitylamino)uracil + NADP+ <=> 5-Amino-6-(5'-phosphoribosylamino)uracil + NADPH + H+ (R03458, EC 1.1.1.193). Catalysed by diaminohydroxyphosphoribosylaminopyrimidine deaminase / 5-amino-6-(5-phosphoribosylamino)uracil reductase: ribD.
4. 5-Amino-6-(5'-phospho-D-ribitylamino)uracil <=> 5-Amino-6-(1-D-ribitylamino)uracil. Reaction R07280. No gene is listed for this step.
5. New starting compound: D-Ribulose 5-phosphate <=> L-3,4-Dihydroxybutan-2-one 4-phosphate. D-Ribulose 5-phosphate <=> L-3,4-Dihydroxybutan-2-one 4-phosphate + Formate (R07281, EC 4.1.99.12). Catalysed by 3,4-dihydroxy 2-butanone 4-phosphate synthase / GTP cyclohydrolase II: ribB.
6. 5-Amino-6-(1-D-ribitylamino)uracil + L-3,4-Dihydroxybutan-2-one 4-phosphate <=> 6,7-Dimethyl-8-(D-ribityl)lumazine. 5-Amino-6-(1-D-ribitylamino)uracil + L-3,4-Dihydroxybutan-2-one 4-phosphate <=> 6,7-Dimethyl-8-(D-ribityl)lumazine + 2 H2O + Orthophosphate (R04457, EC 2.5.1.78). Catalysed by 6,7-dimethyl-8-ribityllumazine synthase: AOC20_01400.
7. 6,7-Dimethyl-8-(D-ribityl)lumazine <=> Riboflavin. 2 6,7-Dimethyl-8-(D-ribityl)lumazine <=> Riboflavin + 5-Amino-6-(1-D-ribitylamino)uracil (R00066, EC 2.5.1.9). Catalysed by riboflavin synthase: AOC20_01435.
8. Riboflavin <=> FMN. ATP + Riboflavin <=> ADP + FMN (R00549, EC 2.7.1.26). Catalysed by riboflavin kinase / FMN adenylyltransferase: AOC20_08050.
9. FMN <=> FAD. ATP + FMN <=> Diphosphate + FAD (R00161, EC 2.7.7.2). Catalysed by riboflavin kinase / FMN adenylyltransferase: AOC20_08050.

[Reaction sequence 46 (genes listed for only part of it)]
1. alpha-D-Glucose <=> alpha-D-Glucose 6-phosphate. Reaction R01786 or R02189 or R09085. No gene is listed for this step.
2. alpha-D-Glucose 6-phosphate <=> D-Fructose 6-phosphate (R13199, EC 5.3.1.9). Catalysed by glucose-6-phosphate isomerase: pgi (AOC20_05365).
3. D-Fructose 6-phosphate <=> D-Fructose 1,6-bisphosphate. Reaction R00756 or R05805. No gene is listed for this step.
4. D-Fructose 1,6-bisphosphate <=> Glycerone phosphate + D-Glyceraldehyde 3-phosphate. Reaction R01068 (AOC20_08405), as in step 7 of reaction sequence 9.
5. Glycerone phosphate <=> D-Glyceraldehyde 3-phosphate. Reaction R01015 (AOC20_05140), as in step 6 of reaction sequence 9.
6. D-Glyceraldehyde 3-phosphate <=> 3-Phospho-D-glyceroyl phosphate. Reaction R01061 (gap), as in step 5 of reaction sequence 9.
7. 3-Phospho-D-glyceroyl phosphate <=> 3-Phospho-D-glycerate. Reaction R01512 (AOC20_08415), as in step 4 of reaction sequence 9.
8. 3-Phospho-D-glycerate <=> 2-Phospho-D-glycerate. Reaction R01518 (gpmA, AOC20_09505), as in step 3 of reaction sequence 9.
9. 2-Phospho-D-glycerate <=> Phosphoenolpyruvate. Reaction R00658 (eno), as in step 2 of reaction sequence 9.
10. Phosphoenolpyruvate <=> Pyruvate. ATP + Pyruvate <=> ADP + Phosphoenolpyruvate (R00200, EC 2.7.1.40). Catalysed by pyruvate kinase: pyk (AOC20_08410).

[Reaction sequence 47 (genes listed for only part of it)]
1. Chorismate <=> 4-Hydroxybenzoate. 4-Hydroxybenzoate + Pyruvate <=> Chorismate (R01302, EC 4.1.3.40). Catalysed by chorismate lyase: AOC20_06560.
2. 4-Hydroxybenzoate + all-trans-Polyprenyl diphosphate <=> 4-Hydroxy-3-polyprenylbenzoate. all-trans-Polyprenyl diphosphate + 4-Hydroxybenzoate <=> 4-Hydroxy-3-polyprenylbenzoate + Diphosphate (R05000, EC 2.5.1.39). Catalysed by 4-hydroxybenzoate polyprenyltransferase: ubiA (AOC20_08270).
3. 4-Hydroxy-3-polyprenylbenzoate <=> 2-Polyprenylphenol. Reaction R04985. No gene is listed for this step.
4. 2-Polyprenylphenol <=> 2-Polyprenyl-6-hydroxyphenol. 2-Polyprenylphenol + NADPH + H+ + Oxygen <=> 2-Polyprenyl-6-hydroxyphenol + NADP+ + H2O (R08768, EC 1.14.13.240). Catalysed by 2-polyprenylphenol 6-hydroxylase: AOC20_00780.
5. 2-Polyprenyl-6-hydroxyphenol <=> 2-Polyprenyl-6-methoxyphenol. 2-Polyprenyl-6-hydroxyphenol + S-Adenosyl-L-methionine <=> 2-Polyprenyl-6-methoxyphenol + S-Adenosyl-L-homocysteine (R08769, EC 2.1.1.222). Catalysed by 2-polyprenyl-6-hydroxyphenyl methylase / 3-demethylubiquinone-9 3-methyltransferase: ubiG (AOC20_07325).
6. 2-Polyprenyl-6-methoxyphenol <=> 2-Methoxy-6-all-trans-polyprenyl-1,4-benzoquinol. 2-Polyprenyl-6-methoxyphenol + Oxygen <=> 2-Methoxy-6-all-trans-polyprenyl-1,4-benzoquinol + H2O (R12658, EC 1.14.13.-). Catalysed by 2-octaprenyl-6-methoxyphenol hydroxylase: AOC20_08655.
7. 2-Methoxy-6-all-trans-polyprenyl-1,4-benzoquinol <=> 5-Methoxy-2-methyl-3-(all-trans-polyprenyl)benzene-1,4-diol. S-Adenosyl-L-methionine + 2-Methoxy-6-all-trans-polyprenyl-1,4-benzoquinol <=> S-Adenosyl-L-homocysteine + 5-Methoxy-2-methyl-3-(all-trans-polyprenyl)benzene-1,4-diol (R09737, EC 2.1.1.201). Catalysed by demethylmenaquinone methyltransferase / 2-methoxy-6-polyprenyl-1,4-benzoquinol methylase: ubiE (AOC20_08775).
8. 5-Methoxy-2-methyl-3-(all-trans-polyprenyl)benzene-1,4-diol <=> 3-Demethylubiquinol. 5-Methoxy-2-methyl-3-(all-trans-polyprenyl)benzene-1,4-diol + Reduced acceptor + Oxygen <=> 3-Demethylubiquinol + Acceptor + H2O (R12067, EC 1.14.99.60). Catalysed by 3-demethoxyubiquinol 3-hydroxylase: coq7 (AOC20_00865).
9. 3-Demethylubiquinol <=> Ubiquinol. S-Adenosyl-L-methionine + 3-Demethylubiquinol <=> S-Adenosyl-L-homocysteine + Ubiquinol (R12657, EC 2.1.1.64). Catalysed by 2-polyprenyl-6-hydroxyphenyl methylase / 3-demethylubiquinone-9 3-methyltransferase: ubiG.

[Reaction sequence 48 (genes listed for only part of it)]
1. D-Glyceraldehyde 3-phosphate + Pyruvate <=> 1-Deoxy-D-xylulose 5-phosphate. Pyruvate + D-Glyceraldehyde 3-phosphate <=> 1-Deoxy-D-xylulose 5-phosphate + CO2 (R05636, EC 2.2.1.7). Catalysed by 1-deoxy-D-xylulose-5-phosphate synthase: dxs (AOC20_07875).
2. 1-Deoxy-D-xylulose 5-phosphate <=> 2-C-Methyl-D-erythritol 4-phosphate. 2-C-Methyl-D-erythritol 4-phosphate + NADP+ <=> 1-Deoxy-D-xylulose 5-phosphate + NADPH + H+ (R05688, EC 1.1.1.267). Catalysed by 1-deoxy-D-xylulose-5-phosphate reductoisomerase: AOC20_02650.
3. 2-C-Methyl-D-erythritol 4-phosphate <=> 4-(Cytidine 5'-diphospho)-2-C-methyl-D-erythritol. 2-C-Methyl-D-erythritol 4-phosphate + CTP <=> 4-(Cytidine 5'-diphospho)-2-C-methyl-D-erythritol + Diphosphate (R05633, EC 2.7.7.60). Catalysed by 2-C-methyl-D-erythritol 4-phosphate cytidylyltransferase: AOC20_04610.
4. 4-(Cytidine 5'-diphospho)-2-C-methyl-D-erythritol <=> 2-Phospho-4-(cytidine 5'-diphospho)-2-C-methyl-D-erythritol. 4-(Cytidine 5'-diphospho)-2-C-methyl-D-erythritol + ATP <=> 2-Phospho-4-(cytidine 5'-diphospho)-2-C-methyl-D-erythritol + ADP (R05634, EC 2.7.1.148). Catalysed by 4-diphosphocytidyl-2-C-methyl-D-erythritol kinase: ispE (AOC20_08885).
5. 2-Phospho-4-(cytidine 5'-diphospho)-2-C-methyl-D-erythritol <=> 2-C-Methyl-D-erythritol 2,4-cyclodiphosphate. 2-Phospho-4-(cytidine 5'-diphospho)-2-C-methyl-D-erythritol <=> 2-C-Methyl-D-erythritol 2,4-cyclodiphosphate + CMP (R05637, EC 4.6.1.12). Catalysed by 2-C-methyl-D-erythritol 2,4-cyclodiphosphate synthase: AOC20_04615.
6. 2-C-Methyl-D-erythritol 2,4-cyclodiphosphate <=> 1-Hydroxy-2-methyl-2-butenyl 4-diphosphate. 2-C-Methyl-D-erythritol 2,4-cyclodiphosphate + 2 Reduced ferredoxin <=> 1-Hydroxy-2-methyl-2-butenyl 4-diphosphate + H2O + 2 Oxidized ferredoxin (R08689, EC 1.17.7.1). Catalysed by (E)-4-hydroxy-3-methylbut-2-enyl-diphosphate synthase: ispG (AOC20_03350). Alternatively: 1-Hydroxy-2-methyl-2-butenyl 4-diphosphate + H2O + Oxidized flavodoxin <=> 2-C-Methyl-D-erythritol 2,4-cyclodiphosphate + Reduced flavodoxin (R10859, EC 1.17.7.3). Catalysed by (E)-4-hydroxy-3-methylbut-2-enyl-diphosphate synthase: ispG.
7. 1-Hydroxy-2-methyl-2-butenyl 4-diphosphate <=> Isopentenyl diphosphate. 1-Hydroxy-2-methyl-2-butenyl 4-diphosphate + 2 Reduced ferredoxin + 2 H+ <=> Isopentenyl diphosphate + 2 Oxidized ferredoxin + H2O (R05884, EC 1.17.7.4). Catalysed by 4-hydroxy-3-methylbut-2-en-1-yl diphosphate reductase: ispH (AOC20_08010).
8. Isopentenyl diphosphate <=> Dimethylallyl diphosphate. Reaction R01123. No gene is listed for this step.

[Reaction sequence 49 (genes listed for only part of it)]
1. L-Aspartate <=> 4-Phospho-L-aspartate. Reaction R00480 (AOC20_04205), as in step 1 of reaction sequence 8.
2. 4-Phospho-L-aspartate <=> L-Aspartate 4-semialdehyde. Reaction R02291 (asd), as in step 2 of reaction sequence 8.
3. L-Aspartate 4-semialdehyde <=> L-Homoserine. Reaction R01773 (AOC20_02340), as in step 3 of reaction sequence 16. Alternatively: Reaction R01775 (AOC20_02340), as in step 3 of reaction sequence 16.
4. L-Homoserine <=> O-Succinyl-L-homoserine. Succinyl-CoA + L-Homoserine <=> CoA + O-Succinyl-L-homoserine (R01777, EC 2.3.1.46). Catalysed by homoserine O-acetyltransferase/O-succinyltransferase: AOC20_09350.
5. O-Succinyl-L-homoserine <=> L-Cystathionine. Reaction R03260. No gene is listed for this step.
6. From the product of step 3: L-Homoserine <=> O-Phospho-L-homoserine. Reaction R01771 (AOC20_07920), as in step 4 of reaction sequence 16.
7. O-Phospho-L-homoserine <=> L-Cystathionine. Reaction R13363. No gene is listed for this step.
8. L-Cystathionine <=> L-Homocysteine. Reaction R01286. No gene is listed for this step.
9. L-Homocysteine <=> L-Methionine. 5-Methyltetrahydrofolate + L-Homocysteine <=> Tetrahydrofolate + L-Methionine (R00946, EC 2.1.1.13). Catalysed by 5-methyltetrahydrofolate--homocysteine methyltransferase: metH (AOC20_09190), AOC20_09195.

[Reaction sequence 50 (genes listed for only part of it)]
1. Glycine <=> L-Serine. 5,10-Methylenetetrahydrofolate + Glycine + H2O <=> Tetrahydrofolate + L-Serine (R00945, EC 2.1.2.1). Catalysed by glycine hydroxymethyltransferase: AOC20_01475.
2. L-Serine <=> Hydroxypyruvate. L-Serine + Glyoxylate <=> Hydroxypyruvate + Glycine (R00588, EC 2.6.1.45). Catalysed by alanine-glyoxylate transaminase / serine-glyoxylate transaminase / serine-pyruvate transaminase: AOC20_06825.
3. Hydroxypyruvate <=> D-Glycerate. D-Glycerate + NAD+ <=> Hydroxypyruvate + NADH + H+ (R01388, EC 1.1.1.81). Catalysed by glyoxylate/hydroxypyruvate/2-ketogluconate reductase: AOC20_02070.
4. D-Glycerate <=> 2-Phospho-D-glycerate. D-Glycerate + ATP <=> 2-Phospho-D-glycerate + ADP (R08572, EC 2.7.1.165). Catalysed by glycerate 2-kinase: AOC20_08735.
5. 2-Phospho-D-glycerate <=> Phosphoenolpyruvate. Reaction R00658 (eno), as in step 2 of reaction sequence 9.
6. Phosphoenolpyruvate <=> Oxaloacetate. Reaction R00345. No gene is listed for this step.
7. Oxaloacetate <=> (S)-Malate. Reaction R00342 (AOC20_03690), as in step 10 of reaction sequence 3.
8. (S)-Malate <=> L-Malyl-CoA. Reaction R01256. No gene is listed for this step.
9. L-Malyl-CoA <=> Glyoxylate. Reaction R00473. No gene is listed for this step.
10. Glyoxylate <=> Glycine. Reaction R00588 (AOC20_06825), as in step 2 of reaction sequence 50.

[Reaction sequence 51]
1. L-Glutamine <=> Carbamoyl phosphate. 2 ATP + L-Glutamine + HCO3- + H2O <=> 2 ADP + Orthophosphate + L-Glutamate + Carbamoyl phosphate (R00575, EC 6.3.5.5). Catalysed by carbamoyl-phosphate synthase large subunit: carB (AOC20_04970); carbamoyl-phosphate synthase small subunit: carA (AOC20_04975).
2. Carbamoyl phosphate <=> N-Carbamoyl-L-aspartate. Carbamoyl phosphate + L-Aspartate <=> Orthophosphate + N-Carbamoyl-L-aspartate (R01397, EC 2.1.3.2). Catalysed by aspartate carbamoyltransferase catalytic subunit: AOC20_01305.
3. N-Carbamoyl-L-aspartate <=> (S)-Dihydroorotate. (S)-Dihydroorotate + H2O <=> N-Carbamoyl-L-aspartate (R01993, EC 3.5.2.3). Catalysed by dihydroorotase: pyrC (AOC20_08730).
4. (S)-Dihydroorotate <=> Orotate. (S)-Dihydroorotate + Quinone <=> Orotate + Hydroquinone (R01868, EC 1.3.5.2). Catalysed by dihydroorotate dehydrogenase: AOC20_03615.
5. Orotate + 5-Phospho-alpha-D-ribose 1-diphosphate <=> Orotidine 5'-phosphate. Orotidine 5'-phosphate + Diphosphate <=> Orotate + 5-Phospho-alpha-D-ribose 1-diphosphate (R01870, EC 2.4.2.10). Catalysed by orotate phosphoribosyltransferase: pyrE (AOC20_09330).
6. Orotidine 5'-phosphate <=> UMP. Orotidine 5'-phosphate <=> UMP + CO2 (R00965, EC 4.1.1.23). Catalysed by orotidine-5'-phosphate decarboxylase: pyrF (AOC20_01170).

[Reaction sequence 52 (genes listed for only part of it)]
1. Sulfur-carrier protein <=> Adenylyl-[sulfur-carrier protein]. Reaction R07459. No gene is listed for this step.
2. Adenylyl-[sulfur-carrier protein] <=> Thiocarboxy-[sulfur-carrier protein]. Reaction R07461. No gene is listed for this step.
3. New starting compound: Glycine <=> Iminoglycine. Glycine + Oxygen <=> Iminoglycine + Hydrogen peroxide (R07463, EC 1.4.3.19). Catalysed by glycine oxidase: AOC20_04430.
4. 1-Deoxy-D-xylulose 5-phosphate + Iminoglycine + Thiocarboxy-[sulfur-carrier protein] <=> 2-[(2R,5Z)-2-Carboxy-4-methylthiazol-5(2H)-ylidene]ethyl phosphate. 1-Deoxy-D-xylulose 5-phosphate + Iminoglycine + Thiocarboxy-[sulfur-carrier protein] <=> 2-[(2R,5Z)-2-Carboxy-4-methylthiazol-5(2H)-ylidene]ethyl phosphate + Sulfur-carrier protein + 2 H2O (R10247, EC 2.8.1.10). Catalysed by thiazole synthase: AOC20_04420.
5. 2-[(2R,5Z)-2-Carboxy-4-methylthiazol-5(2H)-ylidene]ethyl phosphate <=> 2-(2-Carboxy-4-methylthiazol-5-yl)ethyl phosphate. Reaction R09977. No gene is listed for this step.
6. New starting compound: Aminoimidazole ribotide <=> 4-Amino-2-methyl-5-(phosphooxymethyl)pyrimidine. Aminoimidazole ribotide + S-Adenosyl-L-methionine <=> 4-Amino-2-methyl-5-(phosphooxymethyl)pyrimidine + 5'-Deoxyadenosine + L-Methionine + Formate + CO (R03472, EC 4.1.99.17). Catalysed by phosphomethylpyrimidine synthase: thiC (AOC20_04435).
7. 4-Amino-2-methyl-5-(phosphooxymethyl)pyrimidine <=> 4-Amino-5-hydroxymethyl-2-methylpyrimidine diphosphate. ATP + 4-Amino-2-methyl-5-(phosphooxymethyl)pyrimidine <=> ADP + 4-Amino-5-hydroxymethyl-2-methylpyrimidine diphosphate (R04509, EC 2.7.4.7). Catalysed by hydroxymethylpyrimidine/phosphomethylpyrimidine kinase: thiD (AOC20_04410).

This pathway is Metabolic pathways - Polynucleobacter ibericus.
KEGG pathway piu01100
